Metabolic pathways - Moraxella catarrhalis 25239 (part 2 of 5)
KEGG pathway mcat01100
Organism: Moraxella catarrhalis 25239 (Prokaryotes > Bacteria > other Gammaproteobacteria > Moraxella)
Projected from a reference pathway through KEGG orthologs, so not all of it need apply to this organism.

## Shikimate pathway, phosphoenolpyruvate + erythrose-4P => chorismate (module M00022, complete in this genome)
Step 6: Shikimate 3-phosphate <=> 5-O-(1-Carboxyvinyl)-3-phosphoshikimate. Phosphoenolpyruvate + Shikimate 3-phosphate <=> Orthophosphate + 5-O-(1-Carboxyvinyl)-3-phosphoshikimate (R03460, EC 2.5.1.19). Catalysed by cyclohexadieny/prephenate dehydrogenase / 3-phosphoshikimate 1-carboxyvinyltransferase: aroA (MC25239_00892).
Step 7: 5-O-(1-Carboxyvinyl)-3-phosphoshikimate <=> Chorismate. 5-O-(1-Carboxyvinyl)-3-phosphoshikimate <=> Chorismate + Orthophosphate (R01714, EC 4.2.3.5). Catalysed by chorismate synthase: aroC (MC25239_01129).

## UDP-MurNAc biosynthesis, Fru-6P => UDP-MurNAc (module M00995, complete in this genome)
Step 1: D-Fructose 6-phosphate <=> D-Glucosamine 6-phosphate. L-Glutamine + D-Fructose 6-phosphate <=> L-Glutamate + D-Glucosamine 6-phosphate (R00768, EC 2.6.1.16). Catalysed by glutamine---fructose-6-phosphate transaminase (isomerizing): glmS (MC25239_01715).
Step 2: D-Glucosamine 6-phosphate <=> alpha-D-Glucosamine 1-phosphate. alpha-D-Glucosamine 1-phosphate <=> D-Glucosamine 6-phosphate (R02060, EC 5.4.2.10). Catalysed by phosphoglucosamine mutase: glmM (MC25239_00676).
Step 3: alpha-D-Glucosamine 1-phosphate <=> N-Acetyl-alpha-D-glucosamine 1-phosphate. Acetyl-CoA + alpha-D-Glucosamine 1-phosphate <=> CoA + N-Acetyl-alpha-D-glucosamine 1-phosphate (R05332, EC 2.3.1.157). Catalysed by bifunctional UDP-N-acetylglucosamine pyrophosphorylase / glucosamine-1-phosphate N-acetyltransferase: glmU (MC25239_01610).
Step 4: N-Acetyl-alpha-D-glucosamine 1-phosphate <=> UDP-N-acetyl-alpha-D-glucosamine. UTP + N-Acetyl-alpha-D-glucosamine 1-phosphate <=> Diphosphate + UDP-N-acetyl-alpha-D-glucosamine (R00416, EC 2.7.7.23). Catalysed by bifunctional UDP-N-acetylglucosamine pyrophosphorylase / glucosamine-1-phosphate N-acetyltransferase: glmU.
Step 5: UDP-N-acetyl-alpha-D-glucosamine <=> UDP-N-acetyl-3-(1-carboxyvinyl)-D-glucosamine. Phosphoenolpyruvate + UDP-N-acetyl-alpha-D-glucosamine <=> UDP-N-acetyl-3-(1-carboxyvinyl)-D-glucosamine + Orthophosphate (R00660, EC 2.5.1.7). Catalysed by UDP-N-acetylglucosamine 1-carboxyvinyltransferase: murA (MC25239_01663).
Step 6: UDP-N-acetyl-3-(1-carboxyvinyl)-D-glucosamine <=> UDP-N-acetylmuramate. UDP-N-acetylmuramate + NAD+ <=> UDP-N-acetyl-3-(1-carboxyvinyl)-D-glucosamine + NADH + H+ (R03191, EC 1.3.1.98). Catalysed by UDP-N-acetylmuramate dehydrogenase: murB (MC25239_00704). Alternatively: UDP-N-acetylmuramate + NADP+ <=> UDP-N-acetyl-3-(1-carboxyvinyl)-D-glucosamine + NADPH + H+ (R03192, EC 1.3.1.98). Catalysed by UDP-N-acetylmuramate dehydrogenase: murB.

## Tryptophan biosynthesis, chorismate => tryptophan (module M00023, complete in this genome)
Step 1: Chorismate <=> Anthranilate. Chorismate + Ammonia <=> Anthranilate + Pyruvate + H2O (R00985, EC 4.1.3.27). Catalysed by anthranilate synthase component I: trpE (MC25239_00266); anthranilate synthase component II: trpG (MC25239_00859). Alternatively: Chorismate + L-Glutamine <=> Anthranilate + Pyruvate + L-Glutamate (R00986, EC 4.1.3.27). Catalysed by anthranilate synthase component I: trpE; anthranilate synthase component II: trpG.
Step 2: Anthranilate <=> N-(5-Phospho-D-ribosyl)anthranilate. N-(5-Phospho-D-ribosyl)anthranilate + Diphosphate <=> Anthranilate + 5-Phospho-alpha-D-ribose 1-diphosphate (R01073, EC 2.4.2.18). Catalysed by anthranilate phosphoribosyltransferase: trpD2 (MC25239_00858).
Step 3: N-(5-Phospho-D-ribosyl)anthranilate <=> 1-(2-Carboxyphenylamino)-1-deoxy-D-ribulose 5-phosphate (R03509, EC 5.3.1.24). Catalysed by phosphoribosylanthranilate isomerase: trpF (MC25239_01381).
Step 4: 1-(2-Carboxyphenylamino)-1-deoxy-D-ribulose 5-phosphate <=> Indoleglycerol phosphate. 1-(2-Carboxyphenylamino)-1-deoxy-D-ribulose 5-phosphate <=> Indoleglycerol phosphate + CO2 + H2O (R03508, EC 4.1.1.48). Catalysed by indole-3-glycerol phosphate synthase: trpC (MC25239_00857).
Step 5: Indoleglycerol phosphate <=> L-Tryptophan. L-Serine + Indoleglycerol phosphate <=> L-Tryptophan + D-Glyceraldehyde 3-phosphate + H2O (R02722, EC 4.2.1.20). Catalysed by tryptophan synthase alpha chain: trpA (MC25239_01379); tryptophan synthase beta chain: trpB (MC25239_01380).

## Glyoxylate cycle (module M00012, complete in this genome)
Step 1: Acetyl-CoA + Oxaloacetate <=> Citrate. Reaction R00351 (gltA), as in step 1 of module M00009.
Step 2: Citrate <=> cis-Aconitate. Reaction R01325 (acnB), as in step 2 of module M00009.
Step 3: cis-Aconitate <=> Isocitrate. Reaction R01900 (acnB), as in step 2 of module M00009.
Step 4: Isocitrate <=> Glyoxylate. Isocitrate <=> Succinate + Glyoxylate (R00479, EC 4.1.3.1). Catalysed by isocitrate/methylisocitrate lyase: MC25239_01548.
Step 5: Acetyl-CoA + Glyoxylate <=> (S)-Malate. (S)-Malate + CoA <=> Acetyl-CoA + H2O + Glyoxylate (R00472, EC 2.3.3.9). Catalysed by malate synthase: glcB (MC25239_01547).
Step 6: (S)-Malate <=> Oxaloacetate. Reaction R00342 (mdh), as in step 10 of module M00009.

## Threonine biosynthesis, aspartate => homoserine => threonine (module M00018, complete in this genome)
Step 1: L-Aspartate <=> 4-Phospho-L-aspartate. ATP + L-Aspartate <=> ADP + 4-Phospho-L-aspartate (R00480, EC 2.7.2.4). Catalysed by aspartate kinase: lysC (MC25239_00583).
Step 2: 4-Phospho-L-aspartate <=> L-Aspartate 4-semialdehyde. L-Aspartate 4-semialdehyde + Orthophosphate + NADP+ <=> 4-Phospho-L-aspartate + NADPH + H+ (R02291, EC 1.2.1.11). Catalysed by aspartate-semialdehyde dehydrogenase: asd (MC25239_01205).
Step 3: L-Aspartate 4-semialdehyde <=> L-Homoserine. L-Homoserine + NAD+ <=> L-Aspartate 4-semialdehyde + NADH + H+ (R01773, EC 1.1.1.3). Catalysed by homoserine dehydrogenase: hom (MC25239_00502). Alternatively: L-Homoserine + NADP+ <=> L-Aspartate 4-semialdehyde + NADPH + H+ (R01775, EC 1.1.1.3). Catalysed by homoserine dehydrogenase: hom.
Step 4: L-Homoserine <=> O-Phospho-L-homoserine. ATP + L-Homoserine <=> ADP + O-Phospho-L-homoserine (R01771, EC 2.7.1.39). Catalysed by homoserine kinase type II: thrB (MC25239_01701).
Step 5: O-Phospho-L-homoserine <=> L-Threonine. O-Phospho-L-homoserine + H2O <=> L-Threonine + Orthophosphate (R01466, EC 4.2.3.1). Catalysed by threonine synthase: thrC (MC25239_00032).

## Pyrimidine deoxyribonucleotide biosynthesis, UDP => dTTP (module M00938, complete in this genome)
Step 1: UDP <=> dUDP. Reaction R02018 (nrdA, nrdB), as in step 7 of module M00053.
Step 2: dUDP <=> dUTP. Reaction R02331 (ndk), as in step 8 of module M00053.
Step 3: dUTP <=> dUMP. dUTP + H2O <=> dUMP + Diphosphate (R02100, EC 3.6.1.23). Catalysed by dUTP diphosphatase: dut (MC25239_01231).
Step 4: dUMP <=> dTMP. dUMP + 5,10-Methylenetetrahydrofolate <=> Dihydrofolate + dTMP (R02101, EC 2.1.1.45). Catalysed by thymidylate synthase: thyA (MC25239_01447).
Step 5: dTMP <=> dTDP. ATP + dTMP <=> ADP + dTDP (R02094, EC 2.7.4.9). Catalysed by dTMP kinase: tmk (MC25239_00261).
Step 6: dTDP <=> dTTP. ATP + dTDP <=> ADP + dTTP (R02093, EC 2.7.4.6). Catalysed by nucleoside-diphosphate kinase: ndk.

## Guanine ribonucleotide biosynthesis, IMP => GDP,GTP (module M00050, complete in this genome)
Step 1: IMP <=> Xanthosine 5'-phosphate. IMP + NAD+ + H2O <=> Xanthosine 5'-phosphate + NADH + H+ (R01130, EC 1.1.1.205). Catalysed by IMP dehydrogenase: guaB (MC25239_00504).
Step 2: Xanthosine 5'-phosphate <=> GMP. ATP + Xanthosine 5'-phosphate + Ammonia <=> AMP + Diphosphate + GMP (R01230, EC 6.3.5.2). Catalysed by GMP synthase (glutamine-hydrolysing): guaA (MC25239_00047). Alternatively: ATP + Xanthosine 5'-phosphate + L-Glutamine + H2O <=> AMP + Diphosphate + GMP + L-Glutamate (R01231, EC 6.3.5.2). Catalysed by GMP synthase (glutamine-hydrolysing): guaA.
Step 3: GMP <=> GDP. ATP + GMP <=> ADP + GDP (R00332, EC 2.7.4.8). Catalysed by guanylate kinase: gmk (MC25239_00374).
Step 4: GDP <=> GTP. ATP + GDP <=> ADP + GTP (R00330, EC 2.7.4.6). Catalysed by nucleoside-diphosphate kinase: ndk.

## Pyrimidine ribonucleotide biosynthesis, UMP => UDP/UTP,CDP/CTP (module M00052, complete in this genome)
Step 1: UMP <=> UDP. ATP + UMP <=> ADP + UDP (R00158, EC 2.7.4.22). Catalysed by uridylate kinase: pyrH (MC25239_00544).
Step 2: UDP <=> UTP. ATP + UDP <=> ADP + UTP (R00156, EC 2.7.4.6). Catalysed by nucleoside-diphosphate kinase: ndk.
Step 3: UTP <=> CTP. ATP + UTP + Ammonia <=> ADP + Orthophosphate + CTP (R00571, EC 6.3.4.2). Catalysed by CTP synthase: pyrG (MC25239_01283). Alternatively: ATP + UTP + L-Glutamine + H2O <=> ADP + Orthophosphate + CTP + L-Glutamate (R00573, EC 6.3.4.2). Catalysed by CTP synthase: pyrG.
Step 4: CTP <=> CDP. ATP + CDP <=> ADP + CTP (R00570, EC 2.7.4.6). Catalysed by nucleoside-diphosphate kinase: ndk.

## NAD biosynthesis, aspartate => quinolinate => NAD (module M00115, complete in this genome)
Step 1: L-Aspartate <=> Iminoaspartate. L-Aspartate + Oxygen <=> Iminoaspartate + Hydrogen peroxide (R00481, EC 1.4.3.16). Catalysed by L-aspartate oxidase: nadB (MC25239_00807).
Step 2: Iminoaspartate <=> Quinolinate. Quinolinate + 2 H2O + Orthophosphate <=> Iminoaspartate + Glycerone phosphate (R04292, EC 2.5.1.72). Catalysed by quinolinate synthase: nadA (MC25239_00806).
Step 3: Quinolinate <=> Nicotinate D-ribonucleotide. Nicotinate D-ribonucleotide + Diphosphate + CO2 <=> Quinolinate + 5-Phospho-alpha-D-ribose 1-diphosphate (R03348, EC 2.4.2.19). Catalysed by nicotinate-nucleotide pyrophosphorylase (carboxylating): nadC (MC25239_00804).
Step 4: Nicotinate D-ribonucleotide <=> Deamino-NAD+. ATP + Nicotinate D-ribonucleotide <=> Diphosphate + Deamino-NAD+ (R03005, EC 2.7.7.1, 2.7.7.18). Catalysed by nicotinate-nucleotide adenylyltransferase: nadD (MC25239_00197); HTH-type transcriptional regulator, transcriptional repressor of NAD biosynthesis genes: nadR (MC25239_01567); bifunctional NMN adenylyltransferase/nudix hydrolase: MC25239_01575.
Step 5: Deamino-NAD+ <=> NAD+. ATP + Deamino-NAD+ + L-Glutamine + H2O <=> AMP + Diphosphate + NAD+ + L-Glutamate (R00257, EC 6.3.5.1). Catalysed by NAD+ synthase (glutamine-hydrolysing): nadE (MC25239_00359).

## Coenzyme A biosynthesis, pantothenate => CoA (module M00120, complete in this genome)
Step 1: Pantothenate <=> D-4'-Phosphopantothenate. ATP + Pantothenate <=> ADP + D-4'-Phosphopantothenate (R03018, EC 2.7.1.33). Catalysed by type III pantothenate kinase: coaX (MC25239_00295).
Step 2: D-4'-Phosphopantothenate <=> (R)-4'-Phosphopantothenoyl-L-cysteine. CTP + D-4'-Phosphopantothenate + L-Cysteine <=> CMP + Diphosphate + (R)-4'-Phosphopantothenoyl-L-cysteine (R04231, EC 6.3.2.5). Catalysed by phosphopantothenoylcysteine decarboxylase / phosphopantothenate---cysteine ligase: coaBC (MC25239_01348).
Step 3: (R)-4'-Phosphopantothenoyl-L-cysteine <=> Pantetheine 4'-phosphate. (R)-4'-Phosphopantothenoyl-L-cysteine <=> Pantetheine 4'-phosphate + CO2 (R03269, EC 4.1.1.36). Catalysed by phosphopantothenoylcysteine decarboxylase / phosphopantothenate---cysteine ligase: coaBC.
Step 4: Pantetheine 4'-phosphate <=> Dephospho-CoA. ATP + Pantetheine 4'-phosphate <=> Diphosphate + Dephospho-CoA (R03035, EC 2.7.7.3). Catalysed by pantetheine-phosphate adenylyltransferase: coaD (MC25239_01627).
Step 5: Dephospho-CoA <=> CoA. ATP + Dephospho-CoA <=> ADP + CoA (R00130, EC 2.7.1.24). Catalysed by dephospho-CoA kinase: coaE (MC25239_00146).

## Biotin biosynthesis, pimeloyl-ACP/CoA => biotin (module M00123, complete in this genome)
Step 1: Pimeloyl-[acyl-carrier protein] <=> 8-Amino-7-oxononanoate. Pimeloyl-[acyl-carrier protein] + L-Alanine <=> 8-Amino-7-oxononanoate + Acyl-carrier protein + CO2 (R10124, EC 2.3.1.47). Catalysed by 8-amino-7-oxononanoate synthase: bioF (MC25239_00190).
Step 2: New starting compound: Pimeloyl-CoA <=> 8-Amino-7-oxononanoate. Pimeloyl-CoA + L-Alanine <=> 8-Amino-7-oxononanoate + CoA + CO2 (R03210, EC 2.3.1.47). Catalysed by 8-amino-7-oxononanoate synthase: bioF.
Step 3: 8-Amino-7-oxononanoate <=> 7,8-Diaminononanoate. S-Adenosyl-L-methionine + 8-Amino-7-oxononanoate <=> S-Adenosyl-4-methylthio-2-oxobutanoate + 7,8-Diaminononanoate (R03231, EC 2.6.1.62). Catalysed by adenosylmethionine---8-amino-7-oxononanoate aminotransferase: bioA (MC25239_00189).
Step 4: 7,8-Diaminononanoate <=> Dethiobiotin. ATP + 7,8-Diaminononanoate + CO2 <=> ADP + Orthophosphate + Dethiobiotin (R03182, EC 6.3.3.3). Catalysed by dethiobiotin synthetase: bioD1 (MC25239_00192).
Step 5: Dethiobiotin <=> Biotin. Dethiobiotin + Sulfur donor + 2 S-Adenosyl-L-methionine + 2 e- + 2 H+ <=> Biotin + 2 L-Methionine + 2 5'-Deoxyadenosine (R01078, EC 2.8.1.6). Catalysed by biotin synthase: bioB (MC25239_00435).

## Molybdenum cofactor biosynthesis, GTP => molybdenum cofactor (module M00880, complete in this genome)
Step 1: GTP <=> (8S)-3',8-Cyclo-7,8-dihydroguanosine 5'-triphosphate. GTP + S-Adenosyl-L-methionine + Reduced acceptor <=> (8S)-3',8-Cyclo-7,8-dihydroguanosine 5'-triphosphate + 5'-Deoxyadenosine + L-Methionine + Acceptor (R09394, EC 4.1.99.22). Catalysed by GTP 3',8-cyclase: moaA (MC25239_00740).
Step 2: (8S)-3',8-Cyclo-7,8-dihydroguanosine 5'-triphosphate <=> Precursor Z. (8S)-3',8-Cyclo-7,8-dihydroguanosine 5'-triphosphate + H2O <=> Precursor Z + Diphosphate (R11372, EC 4.6.1.17). Catalysed by cyclic pyranopterin monophosphate synthase: moaC (MC25239_00736).
Step 3: Precursor Z <=> Molybdopterin. Precursor Z + 2 Thiocarboxy-[sulfur-carrier protein] <=> Molybdopterin + 2 Sulfur-carrier protein (R09395, EC 2.8.1.12). Catalysed by molybdopterin synthase catalytic subunit: moaE (MC25239_00734).
Step 4: Molybdopterin <=> Adenylated molybdopterin. ATP + Molybdopterin <=> Diphosphate + Adenylated molybdopterin (R09726, EC 2.7.7.75). Catalysed by molybdopterin adenylyltransferase: moaB (MC25239_00738).
Step 5: Adenylated molybdopterin <=> Molybdoenzyme molybdenum cofactor. Adenylated molybdopterin + Molybdate <=> Molybdoenzyme molybdenum cofactor + AMP + H2O (R09735, EC 2.10.1.1). Catalysed by molybdopterin molybdotransferase: moeA (MC25239_00729).

## Adenine ribonucleotide biosynthesis, IMP => ADP,ATP (module M00049, complete in this genome)
Step 1: IMP <=> N6-(1,2-Dicarboxyethyl)-AMP. GTP + IMP + L-Aspartate <=> GDP + Orthophosphate + N6-(1,2-Dicarboxyethyl)-AMP (R01135, EC 6.3.4.4). Catalysed by adenylosuccinate synthase: purA (MC25239_00817).
Step 2: N6-(1,2-Dicarboxyethyl)-AMP <=> AMP. N6-(1,2-Dicarboxyethyl)-AMP <=> Fumarate + AMP (R01083, EC 4.3.2.2). Catalysed by adenylosuccinate lyase: purB.
Step 3: AMP <=> ADP. ATP + AMP <=> 2 ADP (R00127, EC 2.7.4.3). Catalysed by adenylate kinase: adk (MC25239_01198).
Step 4: ADP <=> ATP. ATP + NDP <=> ADP + Nucleoside triphosphate (R00331, EC 2.7.4.6). Catalysed by nucleoside-diphosphate kinase: ndk.

## CMP-KDO biosynthesis, ribulose-5P => CMP-KDO (module M00063, complete in this genome)
Step 1: D-Ribulose 5-phosphate <=> D-Arabinose 5-phosphate. D-Arabinose 5-phosphate <=> D-Ribulose 5-phosphate (R01530, EC 5.3.1.13). Catalysed by arabinose-5-phosphate isomerase: kdsD (MC25239_00912).
Step 2: D-Arabinose 5-phosphate <=> 3-Deoxy-D-manno-octulosonate 8-phosphate. 3-Deoxy-D-manno-octulosonate 8-phosphate + Orthophosphate <=> Phosphoenolpyruvate + D-Arabinose 5-phosphate + H2O (R03254, EC 2.5.1.55). Catalysed by 2-dehydro-3-deoxyphosphooctonate aldolase (KDO 8-P synthase): kdsA (MC25239_01282).
Step 3: 3-Deoxy-D-manno-octulosonate 8-phosphate <=> 3-Deoxy-D-manno-octulosonate. 3-Deoxy-D-manno-octulosonate 8-phosphate + H2O <=> 3-Deoxy-D-manno-octulosonate + Orthophosphate (R03350, EC 3.1.3.45). Catalysed by 3-deoxy-D-manno-octulosonate 8-phosphate phosphatase (KDO 8-P phosphatase): kdsC (MC25239_00913).
Step 4: 3-Deoxy-D-manno-octulosonate <=> CMP-3-deoxy-D-manno-octulosonate. CTP + 3-Deoxy-D-manno-octulosonate <=> Diphosphate + CMP-3-deoxy-D-manno-octulosonate (R03351, EC 2.7.7.38). Catalysed by 3-deoxy-manno-octulosonate cytidylyltransferase (CMP-KDO synthetase): kdsB (MC25239_00828).

## Histidine degradation, histidine => N-formiminoglutamate => glutamate (module M00045, complete in this genome)
Step 1: L-Histidine <=> Urocanate. L-Histidine <=> Urocanate + Ammonia (R01168, EC 4.3.1.3). Catalysed by histidine ammonia-lyase: hutH (MC25239_00413).
Step 2: Urocanate <=> 4-Imidazolone-5-propanoate. 4-Imidazolone-5-propanoate <=> Urocanate + H2O (R02914, EC 4.2.1.49). Catalysed by urocanate hydratase: hutU (MC25239_00412).
Step 3: 4-Imidazolone-5-propanoate <=> N-Formimino-L-glutamate. 4-Imidazolone-5-propanoate + H2O <=> N-Formimino-L-glutamate (R02288, EC 3.5.2.7). Catalysed by imidazolonepropionase: hutI (MC25239_00415).
Step 4: N-Formimino-L-glutamate <=> N-Formyl-L-glutamate. Reaction R02286. No gene is listed for this step.
Step 5: N-Formyl-L-glutamate <=> L-Glutamate. Reaction R00525. No gene is listed for this step.
  Alternative to steps 4-5: N-Formimino-L-glutamate <=> L-Glutamate. N-Formimino-L-glutamate + H2O <=> L-Glutamate + Formamide (R02285, EC 3.5.3.8). Catalysed by formiminoglutamase: hutG (MC25239_00414).

## Glycine cleavage system (module M00621, complete in this genome)
Step 1: Glycine + Lipoylprotein <=> [Protein]-S8-aminomethyldihydrolipoyllysine + CO2 (R03425, EC 1.4.4.2). Catalysed by glycine cleavage system P protein (glycine dehydrogenase): gcvP (MC25239_01245).
Step 2: [Protein]-S8-aminomethyldihydrolipoyllysine + Tetrahydrofolate <=> Dihydrolipoylprotein + 5,10-Methylenetetrahydrofolate + Ammonia (R04125, EC 2.1.2.10). Catalysed by glycine cleavage system T protein (aminomethyltransferase): gcvT (MC25239_01242).
Step 3: Dihydrolipoylprotein <=> Lipoylprotein. Dihydrolipoylprotein + NAD+ <=> Lipoylprotein + NADH + H+ (R03815, EC 1.8.1.4). Catalysed by dihydrolipoyl dehydrogenase: lpd.
Step 4: From the substrate of step 2: Glycine + Tetrahydrofolate <=> Ammonia + 5,10-Methylenetetrahydrofolate. Glycine + Tetrahydrofolate + NAD+ <=> 5,10-Methylenetetrahydrofolate + Ammonia + CO2 + NADH + H+ (R01221, EC 1.4.1.27). Catalysed by glycine cleavage system P protein (glycine dehydrogenase): gcvP; dihydrolipoyl dehydrogenase: lpd; glycine cleavage system T protein (aminomethyltransferase): gcvT; glycine cleavage system H protein: gcvH (MC25239_01244).

## Leucine biosynthesis, 2-oxoisovalerate => 2-oxoisocaproate (module M00432, complete in this genome)
Step 1: 3-Methyl-2-oxobutanoic acid + Acetyl-CoA <=> alpha-Isopropylmalate. alpha-Isopropylmalate + CoA <=> Acetyl-CoA + 3-Methyl-2-oxobutanoic acid + H2O (R01213, EC 2.3.3.13). Catalysed by 2-isopropylmalate synthase: leuA (MC25239_01170).
Step 2: alpha-Isopropylmalate => (2R,3S)-3-Isopropylmalate. alpha-Isopropylmalate <=> 2-Isopropylmaleate + H2O (R03968, EC 4.2.1.33). Catalysed by 3-isopropylmalate/(R)-2-methylmalate dehydratase large subunit: leuC (MC25239_01014); 3-isopropylmalate/(R)-2-methylmalate dehydratase small subunit: leuD1 (MC25239_01013). Then: (2R,3S)-3-Isopropylmalate <=> 2-Isopropylmaleate + H2O (R04001, EC 4.2.1.33). Catalysed by 3-isopropylmalate/(R)-2-methylmalate dehydratase large subunit: leuC; 3-isopropylmalate/(R)-2-methylmalate dehydratase small subunit: leuD1.
Step 3: (2R,3S)-3-Isopropylmalate <=> 4-Methyl-2-oxopentanoate. (2R,3S)-3-Isopropylmalate + NAD+ <=> (2S)-2-Isopropyl-3-oxosuccinate + NADH + H+ (R04426, EC 1.1.1.85). Catalysed by 3-isopropylmalate dehydrogenase: leuB (MC25239_01011). Then: 4-Methyl-2-oxopentanoate + CO2 <=> (2S)-2-Isopropyl-3-oxosuccinate (R01652). Non-enzymatic.

## Lipoic acid biosynthesis, plants and bacteria, octanoyl-ACP => dihydrolipoyl-E2/H (module M00881, complete in this genome)
Step 1: Octanoyl-[acp] <=> [Lipoyl-carrier protein E2]-N6-octanoyl-L-lysine. Octanoyl-[acp] + Lipoyl-carrier protein E2 <=> [Lipoyl-carrier protein E2]-N6-octanoyl-L-lysine + Acyl-carrier protein (R12427, EC 2.3.1.181). Catalysed by lipoyl(octanoyl) transferase: lipB (MC25239_01127).
Step 2: [Lipoyl-carrier protein E2]-N6-octanoyl-L-lysine <=> Enzyme N6-(dihydrolipoyl)lysine. [Lipoyl-carrier protein E2]-N6-octanoyl-L-lysine + [Fe-S] cluster scaffold protein carrying a [4Fe-4S]2+ cluster + 2 S-Adenosyl-L-methionine + 2 Reduced [2Fe-2S] ferredoxin + 8 H+ <=> Enzyme N6-(dihydrolipoyl)lysine + [Fe-S] cluster scaffold protein + 2 Hydrogen sulfide + 4 Fe2+ + 2 L-Methionine + 2 5'-Deoxyadenosine + 2 Oxidized [2Fe-2S] ferredoxin (R12423, EC 2.8.1.8). Catalysed by lipoyl synthase: lipA (MC25239_00345).
Step 3: From the substrate of step 1: Octanoyl-[acp] <=> [Glycine cleavage system H]-N6-octanoyl-L-lysine. Octanoyl-[acp] + Glycine cleavage system H <=> [Glycine cleavage system H]-N6-octanoyl-L-lysine + Acyl-carrier protein (R12428, EC 2.3.1.181). Catalysed by lipoyl(octanoyl) transferase: lipB.
Step 4: [Glycine cleavage system H]-N6-octanoyl-L-lysine <=> Dihydrolipoylprotein. [Glycine cleavage system H]-N6-octanoyl-L-lysine + [Fe-S] cluster scaffold protein carrying a [4Fe-4S]2+ cluster + 2 S-Adenosyl-L-methionine + 2 Reduced [2Fe-2S] ferredoxin + 8 H+ <=> Dihydrolipoylprotein + [Fe-S] cluster scaffold protein + 2 Hydrogen sulfide + 4 Fe2+ + 2 L-Methionine + 2 5'-Deoxyadenosine + 2 Oxidized [2Fe-2S] ferredoxin (R12424, EC 2.8.1.8). Catalysed by lipoyl synthase: lipA.

## UDP-MurNAc biosynthesis, anhMurNAc => UDP-MurNAc (module M00996, complete in this genome)
Step 1: 1,6-Anhydro-N-acetyl-beta-muramate <=> N-Acetylmuramic acid 6-phosphate. ATP + 1,6-Anhydro-N-acetyl-beta-muramate + H2O <=> ADP + N-Acetylmuramic acid 6-phosphate (R12755, EC 2.7.1.170). Catalysed by anhydro-N-acetylmuramic acid kinase: anmK (MC25239_00016).
Step 2: N-Acetylmuramic acid 6-phosphate <=> N-Acetylmuramate. N-Acetylmuramic acid 6-phosphate + H2O <=> N-Acetylmuramate + Orthophosphate (R11785, EC 3.1.3.105). Catalysed by N-acetyl-D-muramate 6-phosphate phosphatase: gph_2 (MC25239_01734).
Step 3: N-Acetylmuramate <=> N-Acetylmuramic acid alpha-1-phosphate. N-Acetylmuramate + ATP <=> N-Acetylmuramic acid alpha-1-phosphate + ADP (R11024, EC 2.7.1.221). Catalysed by N-acetylmuramate 1-kinase: MC25239_01090.
Step 4: N-Acetylmuramic acid alpha-1-phosphate <=> UDP-N-acetylmuramate. N-Acetylmuramic acid alpha-1-phosphate + UTP <=> UDP-N-acetylmuramate + Diphosphate (R11025, EC 2.7.7.99). Catalysed by N-acetyl-alpha-D-muramate 1-phosphate uridylyltransferase: rmlA2 (MC25239_01089).

## Serine biosynthesis, glycerate-3P => serine (module M00020, complete in this genome)
Step 1: 3-Phospho-D-glycerate <=> 3-Phosphonooxypyruvate. 3-Phospho-D-glycerate + NAD+ <=> 3-Phosphonooxypyruvate + NADH + H+ (R01513, EC 1.1.1.95). Catalysed by D-3-phosphoglycerate dehydrogenase / 2-oxoglutarate reductase: serA (MC25239_00287).
Step 2: 3-Phosphonooxypyruvate <=> O-Phospho-L-serine. O-Phospho-L-serine + 2-Oxoglutarate <=> 3-Phosphonooxypyruvate + L-Glutamate (R04173, EC 2.6.1.52). Catalysed by phosphoserine aminotransferase: serC (MC25239_01173).
Step 3: O-Phospho-L-serine <=> L-Serine. O-Phospho-L-serine + H2O <=> L-Serine + Orthophosphate (R00582, EC 3.1.3.3). Catalysed by phosphoserine phosphatase: serB (MC25239_00437).

## Phenylalanine biosynthesis, chorismate => phenylpyruvate => phenylalanine (module M00024, complete in this genome)
Step 1: Chorismate <=> Prephenate (R01715, EC 5.4.99.5). Catalysed by chorismate mutase / prephenate dehydratase: pheA (MC25239_00891).
Step 2: Prephenate <=> Phenylpyruvate. Prephenate <=> Phenylpyruvate + H2O + CO2 (R01373, EC 4.2.1.51). Catalysed by chorismate mutase / prephenate dehydratase: pheA.
Step 3: Phenylpyruvate <=> L-Phenylalanine. L-Phenylalanine + 2-Oxoglutarate <=> Phenylpyruvate + L-Glutamate (R00694, EC 2.6.1.57, 2.6.1.9). Catalysed by histidinol-phosphate aminotransferase: hisC; aromatic-amino-acid transaminase: tyrB (MC25239_01729).

## Tyrosine biosynthesis, chorismate => arogenate => tyrosine (module M00040, complete in this genome)
Step 1: Chorismate <=> Prephenate. Reaction R01715 (pheA), as in step 1 of module M00024.
Step 2: Prephenate <=> L-Arogenate. Oxaloacetate + L-Arogenate <=> L-Aspartate + Prephenate (R01731, EC 2.6.1.57). Catalysed by aromatic-amino-acid transaminase: tyrB.
Step 3: L-Arogenate <=> L-Tyrosine. L-Arogenate + NAD+ <=> L-Tyrosine + CO2 + NADH + H+ (R00732, EC 1.3.1.43). Catalysed by cyclohexadieny/prephenate dehydrogenase / 3-phosphoshikimate 1-carboxyvinyltransferase: aroA.

## Phosphatidylethanolamine (PE) biosynthesis, PA => PS => PE (module M00093, complete in this genome)
Step 1: Phosphatidate <=> CDP-diacylglycerol. CTP + Phosphatidate <=> Diphosphate + CDP-diacylglycerol (R01799, EC 2.7.7.41). Catalysed by phosphatidate cytidylyltransferase: cdsA (MC25239_00547).
Step 2: CDP-diacylglycerol <=> Phosphatidylserine. CDP-diacylglycerol + L-Serine <=> CMP + Phosphatidylserine (R01800, EC 2.7.8.8). Catalysed by CDP-diacylglycerol---serine O-phosphatidyltransferase: MC25239_00321.
Step 3: Phosphatidylserine <=> Phosphatidylethanolamine. Phosphatidylserine <=> Phosphatidylethanolamine + CO2 (R02055, EC 4.1.1.65). Catalysed by phosphatidylserine decarboxylase: psd (MC25239_00188).

## Arginine biosynthesis, ornithine => arginine (module M00844, complete in this genome)
Step 1: Carbamoyl phosphate + L-Ornithine <=> L-Citrulline. Carbamoyl phosphate + L-Ornithine <=> Orthophosphate + L-Citrulline (R01398, EC 2.1.3.3). Catalysed by ornithine carbamoyltransferase: argF (MC25239_00866).
Step 2: L-Citrulline + L-Aspartate <=> N-(L-Arginino)succinate. ATP + L-Citrulline + L-Aspartate <=> AMP + Diphosphate + N-(L-Arginino)succinate (R01954, EC 6.3.4.5). Catalysed by argininosuccinate synthase: argG (MC25239_01293).
Step 3: N-(L-Arginino)succinate <=> L-Arginine + Fumarate. N-(L-Arginino)succinate <=> Fumarate + L-Arginine (R01086, EC 4.3.2.1). Catalysed by argininosuccinate lyase: argH (MC25239_00057).

## Cysteine biosynthesis, serine => cysteine (module M00021, complete in this genome)
Step 1: L-Serine <=> O-Acetyl-L-serine. L-Serine + Acetyl-CoA <=> O-Acetyl-L-serine + CoA (R00586, EC 2.3.1.30). Catalysed by serine O-acetyltransferase: cysE (MC25239_01152).
Step 2: O-Acetyl-L-serine + Hydrogen sulfide <=> L-Cysteine. O-Acetyl-L-serine + Hydrogen sulfide <=> L-Cysteine + Acetate (R00897, EC 2.5.1.47). Catalysed by cysteine synthase: cysK (MC25239_01747).

## Polyamine biosynthesis, arginine => ornithine => putrescine (module M00134, complete in this genome)
Step 1: L-Arginine <=> L-Ornithine. L-Arginine + H2O <=> L-Ornithine + Urea (R00551, EC 3.5.3.1). Catalysed by arginase: rocF (MC25239_00022).
Step 2: L-Ornithine <=> Putrescine. L-Ornithine <=> Putrescine + CO2 (R00670, EC 4.1.1.17). Catalysed by ornithine decarboxylase: ldc (MC25239_00051).

## Glutathione biosynthesis, glutamate => glutathione (module M00118, complete in this genome)
Step 1: L-Glutamate <=> gamma-L-Glutamyl-L-cysteine. ATP + L-Glutamate + L-Cysteine <=> ADP + Orthophosphate + gamma-L-Glutamyl-L-cysteine (R00894, EC 6.3.2.2). Catalysed by glutamate---cysteine ligase: gshA (MC25239_00081).
Step 2: gamma-L-Glutamyl-L-cysteine <=> Glutathione. ATP + gamma-L-Glutamyl-L-cysteine + Glycine <=> ADP + Orthophosphate + Glutathione (R00497, EC 6.3.2.3). Catalysed by glutathione synthase: gshB (MC25239_00303).

## Phosphate acetyltransferase-acetate kinase pathway, acetyl-CoA => acetate (module M00579, complete in this genome)
Step 1: Acetyl-CoA <=> Acetyl phosphate. Acetyl-CoA + Orthophosphate <=> CoA + Acetyl phosphate (R00230, EC 2.3.1.8). Catalysed by phosphate acetyltransferase: pta (MC25239_01437).
Step 2: Acetyl phosphate <=> Acetate. ATP + Acetate <=> ADP + Acetyl phosphate (R00315, EC 2.7.2.1). Catalysed by acetate kinase: ackA (MC25239_01438).

## Proline degradation, proline => glutamate (module M00970, complete in this genome)
Step 1: L-Proline <=> (S)-1-Pyrroline-5-carboxylate. L-Proline + Quinone <=> (S)-1-Pyrroline-5-carboxylate + Hydroquinone (R01253, EC 1.5.5.2). Catalysed by RHH-type transcriptional regulator, proline utilization regulon repressor / proline dehydrogenase / delta 1-pyrroline-5-carboxylate dehydrogenase: putA (MC25239_00917).
Step 2: (S)-1-Pyrroline-5-carboxylate <=> L-Glutamate 5-semialdehyde. L-Glutamate 5-semialdehyde <=> (S)-1-Pyrroline-5-carboxylate + H2O (R03314). Non-enzymatic.
Step 3: L-Glutamate 5-semialdehyde <=> L-Glutamate. L-Glutamate 5-semialdehyde + NADP+ + H2O <=> L-Glutamate + NADPH + H+ (R13148, EC 1.2.1.88). Catalysed by RHH-type transcriptional regulator, proline utilization regulon repressor / proline dehydrogenase / delta 1-pyrroline-5-carboxylate dehydrogenase: putA.

## beta-Oxidation (module M00087, partly present)
Step 1: Palmitoyl-CoA <=> trans-Hexadec-2-enoyl-CoA. Reaction R01279. No gene is listed for this step.
Step 2: trans-Hexadec-2-enoyl-CoA <=> (S)-3-Hydroxyhexadecanoyl-CoA. (S)-3-Hydroxyhexadecanoyl-CoA <=> trans-Hexadec-2-enoyl-CoA + H2O (R04738, EC 4.2.1.17). Catalysed by 3-hydroxyacyl-CoA dehydrogenase / enoyl-CoA hydratase / 3-hydroxybutyryl-CoA epimerase / enoyl-CoA isomerase: fadB (MC25239_00129).
Step 3: (S)-3-Hydroxyhexadecanoyl-CoA <=> 3-Oxopalmitoyl-CoA. (S)-3-Hydroxyhexadecanoyl-CoA + NAD+ <=> 3-Oxopalmitoyl-CoA + NADH + H+ (R04737, EC 1.1.1.35). Catalysed by 3-hydroxyacyl-CoA dehydrogenase / enoyl-CoA hydratase / 3-hydroxybutyryl-CoA epimerase / enoyl-CoA isomerase: fadB.
Step 4: 3-Oxopalmitoyl-CoA <=> Tetradecanoyl-CoA + Acetyl-CoA. Tetradecanoyl-CoA + Acetyl-CoA <=> CoA + 3-Oxopalmitoyl-CoA (R03991, EC 2.3.1.16). Catalysed by acetyl-CoA acyltransferase: fadA (MC25239_00130).
Step 5: Tetradecanoyl-CoA <=> trans-Tetradec-2-enoyl-CoA. Reaction R03990. No gene is listed for this step.
Step 6: trans-Tetradec-2-enoyl-CoA <=> (S)-3-Hydroxytetradecanoyl-CoA. (S)-3-Hydroxytetradecanoyl-CoA <=> trans-Tetradec-2-enoyl-CoA + H2O (R04740, EC 4.2.1.17). Catalysed by 3-hydroxyacyl-CoA dehydrogenase / enoyl-CoA hydratase / 3-hydroxybutyryl-CoA epimerase / enoyl-CoA isomerase: fadB.
Step 7: (S)-3-Hydroxytetradecanoyl-CoA <=> 3-Oxotetradecanoyl-CoA. (S)-3-Hydroxytetradecanoyl-CoA + NAD+ <=> 3-Oxotetradecanoyl-CoA + NADH (R04739, EC 1.1.1.35). Catalysed by 3-hydroxyacyl-CoA dehydrogenase / enoyl-CoA hydratase / 3-hydroxybutyryl-CoA epimerase / enoyl-CoA isomerase: fadB.
Step 8: 3-Oxotetradecanoyl-CoA <=> Lauroyl-CoA + Acetyl-CoA. Lauroyl-CoA + Acetyl-CoA <=> CoA + 3-Oxotetradecanoyl-CoA (R03858, EC 2.3.1.16). Catalysed by acetyl-CoA acyltransferase: fadA.
Step 9: Lauroyl-CoA <=> 2-trans-Dodecenoyl-CoA. Reaction R03857. No gene is listed for this step.
Step 10: 2-trans-Dodecenoyl-CoA <=> (S)-3-Hydroxydodecanoyl-CoA. (S)-3-Hydroxydodecanoyl-CoA <=> 2-trans-Dodecenoyl-CoA + H2O (R04170, EC 4.2.1.17). Catalysed by 3-hydroxyacyl-CoA dehydrogenase / enoyl-CoA hydratase / 3-hydroxybutyryl-CoA epimerase / enoyl-CoA isomerase: fadB.
Step 11: (S)-3-Hydroxydodecanoyl-CoA <=> 3-Oxododecanoyl-CoA. (S)-3-Hydroxydodecanoyl-CoA + NAD+ <=> 3-Oxododecanoyl-CoA + NADH + H+ (R04741, EC 1.1.1.35). Catalysed by 3-hydroxyacyl-CoA dehydrogenase / enoyl-CoA hydratase / 3-hydroxybutyryl-CoA epimerase / enoyl-CoA isomerase: fadB.
Step 12: 3-Oxododecanoyl-CoA <=> Decanoyl-CoA + Acetyl-CoA. Decanoyl-CoA + Acetyl-CoA <=> CoA + 3-Oxododecanoyl-CoA (R04742, EC 2.3.1.16). Catalysed by acetyl-CoA acyltransferase: fadA.
Step 13: Decanoyl-CoA <=> trans-Dec-2-enoyl-CoA. Reaction R04754. No gene is listed for this step.
Step 14: trans-Dec-2-enoyl-CoA <=> (S)-Hydroxydecanoyl-CoA. (S)-Hydroxydecanoyl-CoA <=> trans-Dec-2-enoyl-CoA + H2O (R04744, EC 4.2.1.17). Catalysed by 3-hydroxyacyl-CoA dehydrogenase / enoyl-CoA hydratase / 3-hydroxybutyryl-CoA epimerase / enoyl-CoA isomerase: fadB.
Step 15: (S)-Hydroxydecanoyl-CoA <=> 3-Oxodecanoyl-CoA. Reaction R04743. No gene is listed for this step.
Step 16: 3-Oxodecanoyl-CoA <=> Octanoyl-CoA + Acetyl-CoA. Octanoyl-CoA + Acetyl-CoA <=> CoA + 3-Oxodecanoyl-CoA (R03778, EC 2.3.1.16). Catalysed by acetyl-CoA acyltransferase: fadA.
Step 17: Octanoyl-CoA <=> trans-Oct-2-enoyl-CoA. Reaction R03777. No gene is listed for this step.
Step 18: trans-Oct-2-enoyl-CoA <=> (S)-3-Hydroxyoctanoyl-CoA. (S)-3-Hydroxyoctanoyl-CoA <=> trans-Oct-2-enoyl-CoA + H2O (R04746, EC 4.2.1.17). Catalysed by 3-hydroxyacyl-CoA dehydrogenase / enoyl-CoA hydratase / 3-hydroxybutyryl-CoA epimerase / enoyl-CoA isomerase: fadB.
Step 19: (S)-3-Hydroxyoctanoyl-CoA <=> 3-Oxooctanoyl-CoA. (S)-3-Hydroxyoctanoyl-CoA + NAD+ <=> 3-Oxooctanoyl-CoA + NADH + H+ (R04745, EC 1.1.1.35). Catalysed by 3-hydroxyacyl-CoA dehydrogenase / enoyl-CoA hydratase / 3-hydroxybutyryl-CoA epimerase / enoyl-CoA isomerase: fadB.
Step 20: 3-Oxooctanoyl-CoA <=> Hexanoyl-CoA + Acetyl-CoA. Hexanoyl-CoA + Acetyl-CoA <=> CoA + 3-Oxooctanoyl-CoA (R04747, EC 2.3.1.16). Catalysed by acetyl-CoA acyltransferase: fadA.
Step 21: Hexanoyl-CoA <=> trans-Hex-2-enoyl-CoA. Reaction R04751. No gene is listed for this step.
Step 22: trans-Hex-2-enoyl-CoA <=> (S)-Hydroxyhexanoyl-CoA. (S)-Hydroxyhexanoyl-CoA <=> trans-Hex-2-enoyl-CoA + H2O (R04749, EC 4.2.1.17). Catalysed by 3-hydroxyacyl-CoA dehydrogenase / enoyl-CoA hydratase / 3-hydroxybutyryl-CoA epimerase / enoyl-CoA isomerase: fadB.
Step 23: (S)-Hydroxyhexanoyl-CoA <=> 3-Oxohexanoyl-CoA. (S)-Hydroxyhexanoyl-CoA + NAD+ <=> 3-Oxohexanoyl-CoA + NADH + H+ (R04748, EC 1.1.1.35). Catalysed by 3-hydroxyacyl-CoA dehydrogenase / enoyl-CoA hydratase / 3-hydroxybutyryl-CoA epimerase / enoyl-CoA isomerase: fadB.
Step 24: 3-Oxohexanoyl-CoA <=> Butanoyl-CoA + Acetyl-CoA. Acetyl-CoA + Butanoyl-CoA <=> CoA + 3-Oxohexanoyl-CoA (R01177, EC 2.3.1.16, 2.3.1.9). Catalysed by acetyl-CoA C-acetyltransferase: fadI (MC25239_00475); acetyl-CoA acyltransferase: fadA.
Step 25: Butanoyl-CoA <=> Crotonoyl-CoA. Reaction R01175. No gene is listed for this step.
Step 26: Crotonoyl-CoA <=> (S)-3-Hydroxybutanoyl-CoA. (S)-3-Hydroxybutanoyl-CoA <=> Crotonoyl-CoA + H2O (R03026, EC 4.2.1.17). Catalysed by 3-hydroxyacyl-CoA dehydrogenase / enoyl-CoA hydratase / 3-hydroxybutyryl-CoA epimerase / enoyl-CoA isomerase: fadB.
Step 27: (S)-3-Hydroxybutanoyl-CoA <=> Acetoacetyl-CoA. (S)-3-Hydroxybutanoyl-CoA + NAD+ <=> Acetoacetyl-CoA + NADH + H+ (R01975, EC 1.1.1.35). Catalysed by 3-hydroxyacyl-CoA dehydrogenase / enoyl-CoA hydratase / 3-hydroxybutyryl-CoA epimerase / enoyl-CoA isomerase: fadB.
Step 28: Acetoacetyl-CoA <=> Acetyl-CoA. 2 Acetyl-CoA <=> CoA + Acetoacetyl-CoA (R00238, EC 2.3.1.16, 2.3.1.9). Catalysed by acetyl-CoA C-acetyltransferase: fadI; acetyl-CoA acyltransferase: fadA.

## Tetrahydrofolate biosynthesis, GTP => THF (module M00126, partly present)
Step 1: GTP <=> Formamidopyrimidine nucleoside triphosphate. Reaction R00428 (folE), as in step 1 of module M00988.
